One subsystem of 53346.53 (emmamglass/Bacterial_Pathogens_GENRE_Database), a genome-scale metabolic model of Enterococcus mundtii: 9 reactions and 13 genes.
The model file names no subsystems; reactions are grouped by the subsystem or pathway that their identifiers have in BiGG, VMH, KEGG or MetaCyc, so a group may be only a fragment of its pathway.
Identifiers like emu:EMQU_0638 are KEGG genes, often of other species, which seem to stand in for this genome's matching genes.

1. Glycerone-Phosphate Phosphate-Lyase (Methylglyoxal-Forming), EC 4.2.3.3
   Glycerone-phosphate → Phosphate + 2-Oxopropanal  (cytosol)
   Genes: emu:EMQU_0638

2. ATP:propanoate phosphotransferase, EC 2.7.2.1, 2.7.2.15
   Propionate + ATP ⇌ Propionyl phosphate + ADP  (cytosol)
   Genes: achr:C2U31_11105 or emu:EMQU_2620

3. PTAALT-RXN, EC 2.3.1.-, 2.3.1.222, 2.3.1.8
   Phosphate + Propionyl-CoA ⇌ CoA + Propionyl phosphate  (cytosol)
   Genes: emu:EMQU_2119 or rtg:NCTC13098_06494 or emu:EMQU_2202

4. ATP:propanoate adenyltransferase, EC 6.2.1.1, 6.2.1.17
   ATP + Propionate → Propionyladenylate + PPi  (cytosol)
   Genes: msv:Mesil_1587 or llm:llmg_0627

5. Propionyladenylate:Coa Propionyltransferase, EC 6.2.1.1, 6.2.1.17
   CoA + Propionyladenylate ⇌ AMP + H+ + Propionyl-CoA  (cytosol)
   Genes: msv:Mesil_1587 or llm:llmg_0627

6. 2-Oxobutanoate formate lyase, EC 2.3.1.-, 2.3.1.54
   CoA + 2-Oxobutyrate ⇌ Formate + Propionyl-CoA  (cytosol)
   Genes: emu:EMQU_1120

7. Propane-1,2-diol:NAD+ oxidoreductase, EC 1.1.1.77
   1,2-Propanediol + NAD ⇌ L-Lactaldehyde + NADH + H+  (cytosol)
   Genes: emu:EMQU_0360

8. 2-Hydroxybutyrate:NAD+ oxidoreductase, EC 1.1.1.27
   2-Hydroxybutyrate + NAD ⇌ NADH + H+ + 2-Oxobutyrate  (cytosol)
   Genes: emu:EMQU_1380 or emu:EMQU_2714

9. Propane-1,3-diol:NAD+ 1-oxidoreductase, EC 1.1.1.1, 1.1.1.202
   Propanal + NADH + H+ ⇌ Optal + NAD  (cytosol)
   Genes: emu:EMQU_2214

Subsystem: Propanoate metabolism